Cardiolipin Biosynthesis CL(22:5(4Z,7Z,10Z,13Z,16Z)/22:5(7Z,10Z,13Z,16Z,19Z)/20:2(11Z,14Z)/20:4(5Z,8Z,11Z,14Z)) (SMP0255273)

Organism: Homo sapiens
Category: Metabolite Pathway / Metabolic

Summary:
Cardiolipin (CL) is an important component of the inner mitochondrial membrane where it constitutes about 20% of the total lipid composition. It is essential for the optimal function of numerous enzymes that are involved in mitochondrial energy metabolism (Wikipedia). Cardiolipin biosynthesis occurs mainly in the mitochondria, but there also exists an alternative synthesis route for CDP-diacylglycerol that takes place in the endoplasmic reticulum. This second route may supplement this pathway. All membrane-localized enzymes are coloured dark green in the image. First, dihydroxyacetone phosphate (or glycerone phosphate) from glycolysis is used by the cytosolic enzyme glycerol-3-phosphate dehydrogenase [NAD(+)] to synthesize sn-glycerol 3-phosphate. Second, the mitochondrial outer membrane enzyme glycerol-3-phosphate acyltransferase esterifies an acyl-group to the sn-1 position of sn-glycerol 3-phosphate to form 1-acyl-sn-glycerol 3-phosphate (lysophosphatidic acid or LPA). Third, the enzyme 1-acyl-sn-glycerol-3-phosphate acyltransferase converts LPA into phosphatidic acid (PA or 1,2-diacyl-sn-glycerol 3-phosphate) by esterifying an acyl-group to the sn-2 position of the glycerol backbone. PA is then transferred to the inner mitochondrial membrane to continue cardiolipin synthesis. Fourth, magnesium-dependent phosphatidate cytidylyltransferase catalyzes the conversion of PA into CDP-diacylglycerol. Fifth, CDP-diacylglycerol--glycerol-3-phosphate 3-phosphatidyltransferase synthesizes phosphatidylglycerophosphate (PGP). Sixth, phosphatidylglycerophosphatase and protein-tyrosine phosphatase dephosphorylates PGP to form phosphatidylglycerol (PG). Last, cardiolipin synthase catalyzes the synthesis of cardiolipin by transferring a phosphatidyl group from a second CDP-diacylglycerol to PG. It requires a divalent metal cation cofactor.

Reactions among these elements:
1. Dihydroxyacetone phosphate + NADH => Glycerol 3-phosphate + NAD; enzyme: Glycerol-3-phosphate dehydrogenase [NAD(+)], cytoplasmic (GPD1)
2. Osbondoyl-CoA + Glycerol 3-phosphate => Coenzyme A + LysoPA(22:5(4Z,7Z,10Z,13Z,16Z)/0:0); enzyme: Glycerol-3-phosphate acyltransferase (GPAM)
3. LysoPA(22:5(4Z,7Z,10Z,13Z,16Z)/0:0) + Clupanodonoyl-CoA => PA(22:5(4Z,7Z,10Z,13Z,16Z)/22:5(7Z,10Z,13Z,16Z,19Z)) + Coenzyme A; enzyme: 1-Acyl-sn-glycerol-3-phosphate acyltransferase epsilon (AGPAT5)
4. Cytidine triphosphate + PA(22:5(4Z,7Z,10Z,13Z,16Z)/22:5(7Z,10Z,13Z,16Z,19Z)) => Pyrophosphate + CDP-DG(22:5(4Z,7Z,10Z,13Z,16Z)/22:5(7Z,10Z,13Z,16Z,19Z)); enzyme: Phosphatidate cytidylyltransferase 2 (CDS2)
5. CDP-DG(22:5(4Z,7Z,10Z,13Z,16Z)/22:5(7Z,10Z,13Z,16Z,19Z)) + Glycerol 3-phosphate => PGP(22:5(4Z,7Z,10Z,13Z,16Z)/22:5(7Z,10Z,13Z,16Z,19Z)) + Cytidine monophosphate; enzyme: CDP-diacylglycerol--glycerol-3-phosphate 3-phosphatidyltransferase, mitochondrial (PGS1)

Proteins:
Glycerol-3-phosphate dehydrogenase [NAD(+)], cytoplasmic (GPD1, P21695); 1-Acyl-sn-glycerol-3-phosphate acyltransferase epsilon (AGPAT5, Q9NUQ2); Phosphatidate cytidylyltransferase 2 (CDS2, O95674); CDP-diacylglycerol--glycerol-3-phosphate 3-phosphatidyltransferase, mitochondrial (PGS1, Q32NB8); Phosphatidylglycerophosphatase and protein-tyrosine phosphatase 1 (PTPMT1, Q8WUK0); Cardiolipin synthase (CRLS1, Q9UJA2); Glycerol-3-phosphate acyltransferase

Genes in the diagram:
GPAM

Metabolites:
CDP-DG(22:5(4Z,7Z,10Z,13Z,16Z)/22:5(7Z,10Z,13Z,16Z,19Z)); Clupanodonoyl-CoA; Coenzyme A; Cytidine monophosphate; Cytidine triphosphate; Dihydroxyacetone phosphate; Glycerol 3-phosphate; Hydrogen Ion; LysoPA(22:5(4Z,7Z,10Z,13Z,16Z)/0:0); NAD; NADH; Osbondoyl-CoA; PA(22:5(4Z,7Z,10Z,13Z,16Z)/22:5(7Z,10Z,13Z,16Z,19Z)); PG(16:0/16:0); PGP(22:5(4Z,7Z,10Z,13Z,16Z)/22:5(7Z,10Z,13Z,16Z,19Z)); Phosphate; Pyrophosphate; Water

References:
PMID 16678169, PMID 21173190, PMID 22409430, PMID 18238778, PMID 16460752, PMID 24549054, PMID 7772607, PMID 14702039, PMID 17974005